A KEGG organism pathway
Organism: Sinorhizobium meliloti RMO17 (Prokaryotes > Bacteria > Alphaproteobacteria > Sinorhizobium)
Genes are placed on KEGG's reference pathway by orthology. The organism may not use every step.

Reactions
- Chloroacetic acid => Glycolate. Chloroacetic acid + H2O <=> Glycolate + Hydrochloric acid (R05287, EC 3.8.1.2). Catalysed by 2-haloacid dehalogenase: DU99_05005, DU99_20430, DU99_20900.
- 4-Chlorocatechol => 5-Chloro-2-hydroxymuconic semialdehyde. 4-Chlorocatechol + Oxygen <=> 5-Chloro-2-hydroxymuconic semialdehyde (R05406, EC 1.13.11.2). Catalysed by catechol 2,3-dioxygenase: DU99_05090.

This pathway is Chlorocyclohexane and chlorobenzene degradation - Sinorhizobium meliloti RMO17.
KEGG pathway smer00361
Class: Metabolism > Xenobiotics biodegradation and metabolism
